NAcetModel (HelgeMonsson/MasterThesis): Biomass and maintenance functions
Organism: Escherichia coli str. K-12 substr. MG1655
4 reactions and 2 genes.
The model file names no subsystems; reactions are grouped by the subsystem or pathway that their identifiers have in BiGG, VMH, KEGG or MetaCyc, so a group may be only a fragment of its pathway.

- ATP + H2O => ADP + H+ + Phosphate in the cytosol. ATP maintenance requirement (EC 3.6.1.15, 3.6.1.3, 3.6.1.5), no gene assigned.
- 0.000223 10-Formyltetrahydrofolate [cytosol] + 0.000223 2-Demethylmenaquinol 8 [cytosol] + 2.5e-05 [2Fe-2S] iron-sulfur cluster [cytosol] + 0.000248 [4Fe-4S] iron-sulfur cluster [cytosol] + 0.000223 5-Methyltetrahydrofolate [cytosol] + 0.000279 Acetyl-CoA [cytosol] + 0.000223 Adenosylcobalamin [cytosol] + 0.499149 L-Alanine [cytosol] + 0.000223 S-Adenosyl-L-methionine [cytosol] + 0.28742 L-Arginine [cytosol] + 0.234232 L-Asparagine [cytosol] + 0.234232 L-Aspartate [cytosol] + 75.5522 ATP [cytosol] + 2e-06 Biotin [cytosol] + 0.004952 Calcium [cytosol] + 0.000223 Chorismate [cytosol] + 0.004952 Chloride [cytosol] + 0.002944 Cardiolipin (tetrahexadecanoyl, n-C16:0) [periplasm] + 0.00229 Cardiolipin (tetrahexadec-9-enoyl, n-C16:1) [periplasm] + 0.00118 Cardiolipin (tetraoctadec-11-enoyl, n-C18:1) [periplasm] + 0.000168 Coenzyme A [cytosol] + 2.4e-05 Co2+ [cytosol] + 0.008151 Core oligosaccharide lipid A [extracellular space] + 0.129799 CTP [cytosol] + 0.000674 Copper [cytosol] + 0.088988 L-Cysteine [cytosol] + 0.024805 DATP [cytosol] + 0.025612 DCTP [cytosol] + 0.025612 DGTP [cytosol] + 0.024805 DTTP [cytosol] + 0.000223 Enterochelin [cytosol] + 0.000223 Flavin adenine dinucleotide oxidized [cytosol] + 0.006388 Fe2+ [cytosol] + 0.007428 Fe3+ [cytosol] + 0.255712 L-Glutamine [cytosol] + 0.255712 L-Glutamate [cytosol] + 0.595297 Glycine [cytosol] + 0.154187 Glycogen [cytosol] + 0.000223 Reduced glutathione [cytosol] + 0.209121 GTP [cytosol] + 70.0288 H2O [cytosol] + 0.000223 Heme O [cytosol] + 0.092056 L-Histidine [cytosol] + 0.282306 L-Isoleucine [cytosol] + 0.18569 Potassium [cytosol] + 0.437778 L-Leucine [cytosol] + 3e-06 Lipoate (protein bound) [cytosol] + 0.333448 L-Lysine [cytosol] + 3.1e-05 Malonyl CoA [cytosol] + 0.149336 L-Methionine [cytosol] + 0.008253 Magnesium [cytosol] + 0.000223 5,10-Methylenetetrahydrofolate [cytosol] + 0.000658 Manganese [cytosol] + 7e-06 Molybdate [cytosol] + 7e-06 Molybdopterin cytosine dinucleotide [cytosol] + 7e-06 Molybdopterin guanine dinucleotide [cytosol] + 0.000223 Menaquinol 8 [cytosol] + 0.001345 Two linked disacharide tripeptide murein units (uncrosslinked, middle of chain) [periplasm] + 0.000605 Two disacharide linked murein units, tripeptide crosslinked tetrapeptide (A2pm->D-ala) (middle of chain) [periplasm] + 0.005381 Two linked disacharide tetrapeptide murein units (uncrosslinked, middle of chain) [periplasm] + 0.005448 Two disacharide linked murein units, tetrapeptide corsslinked tetrapeptide (A2pm->D-ala) (middle of chain) [periplasm] + 0.000673 Three disacharide linked murein units (tetrapeptide crosslinked tetrapeptide (A2pm->D-ala) & tetrapeptide corsslinked tetrapeptide (A2pm->D-ala)) (middle of chain) [periplasm] + 0.001787 Nicotinamide adenine dinucleotide [cytosol] + 4.5e-05 Nicotinamide adenine dinucleotide - reduced [cytosol] + 0.000112 Nicotinamide adenine dinucleotide phosphate [cytosol] + 0.000335 Nicotinamide adenine dinucleotide phosphate - reduced [cytosol] + 0.012379 Ammonium [cytosol] + 0.000307 Nickel [cytosol] + 0.044164 Phosphatidylethanolamine (dihexadecanoyl, n-C16:0) [periplasm] + 0.03435 Phosphatidylethanolamine (dihexadec-9enoyl, n-C16:1) [periplasm] + 0.017704 Phosphatidylethanolamine (dioctadec-11-enoyl, n-C18:1) [periplasm] + 0.010599 Phosphatidylglycerol (dihexadecanoyl, n-C16:0) [periplasm] + 0.008244 Phosphatidylglycerol (dihexadec-9-enoyl, n-C16:1) [periplasm] + 0.004249 Phosphatidylglycerol (dioctadec-11-enoyl, n-C18:1) [periplasm] + 0.180021 L-Phenylalanine [cytosol] + 0.000223 Protoheme [cytosol] + 0.214798 L-Proline [cytosol] + 0.03327 Putrescine [cytosol] + 0.000223 Pyridoxal 5'-phosphate [cytosol] + 0.000223 Ubiquinol-8 [cytosol] + 0.000223 Riboflavin [cytosol] + 0.209684 L-Serine [cytosol] + 0.000223 Siroheme [cytosol] + 0.004126 Sulfate [cytosol] + 0.006744 Spermidine [cytosol] + 9.8e-05 Succinyl-CoA [cytosol] + 0.000223 5,6,7,8-Tetrahydrofolate [cytosol] + 0.000223 Thiamine diphosphate [cytosol] + 0.246506 L-Threonine [cytosol] + 0.055234 L-Tryptophan [cytosol] + 0.133993 L-Tyrosine [cytosol] + 5.5e-05 Undecaprenyl diphosphate [cytosol] + 0.140101 UTP [cytosol] + 0.411184 L-Valine [cytosol] + 0.000324 Zinc [cytosol] => 75.3772 ADP [cytosol] + 75.3772 H+ [cytosol] + 75.3732 Phosphate [cytosol] + 0.749831 Diphosphate [cytosol]. E. coli biomass objective function (iML1515) - WT - with 75.37 GAM estimate, no gene assigned.
- 0.000223 10-Formyltetrahydrofolate [cytosol] + 2.6e-05 [2Fe-2S] iron-sulfur cluster [cytosol] + 0.000223 2-Octaprenyl-6-hydroxyphenol [cytosol] + 0.00026 [4Fe-4S] iron-sulfur cluster [cytosol] + 0.513689 L-Alanine [cytosol] + 0.000223 S-Adenosyl-L-methionine [cytosol] + 0.295792 L-Arginine [cytosol] + 0.241055 L-Asparagine [cytosol] + 0.241055 L-Aspartate [cytosol] + 75.5522 ATP [cytosol] + 2e-06 Biotin [cytosol] + 0.005205 Calcium [cytosol] + 0.005205 Chloride [cytosol] + 0.000576 Coenzyme A [cytosol] + 2.5e-05 Co2+ [cytosol] + 0.133508 CTP [cytosol] + 0.000709 Copper [cytosol] + 0.09158 L-Cysteine [cytosol] + 0.026166 DATP [cytosol] + 0.027017 DCTP [cytosol] + 0.027017 DGTP [cytosol] + 0.026166 DTTP [cytosol] + 0.000223 Flavin adenine dinucleotide oxidized [cytosol] + 0.006715 Fe2+ [cytosol] + 0.007808 Fe3+ [cytosol] + 0.26316 L-Glutamine [cytosol] + 0.26316 L-Glutamate [cytosol] + 0.612638 Glycine [cytosol] + 0.215096 GTP [cytosol] + 70.0288 H2O [cytosol] + 0.094738 L-Histidine [cytosol] + 0.290529 L-Isoleucine [cytosol] + 0.195193 Potassium [cytosol] + 0.019456 KDO(2)-lipid IV(A) [extracellular space] + 0.450531 L-Leucine [cytosol] + 0.343161 L-Lysine [cytosol] + 0.153686 L-Methionine [cytosol] + 0.008675 Magnesium [cytosol] + 0.000223 5,10-Methylenetetrahydrofolate [cytosol] + 0.000691 Manganese [cytosol] + 7e-06 Molybdate [cytosol] + 0.013894 Two disacharide linked murein units, pentapeptide crosslinked tetrapeptide (A2pm->D-ala) (middle of chain) [periplasm] + 0.001831 Nicotinamide adenine dinucleotide [cytosol] + 0.000447 Nicotinamide adenine dinucleotide phosphate [cytosol] + 0.013013 Ammonium [cytosol] + 0.000323 Nickel [cytosol] + 0.063814 Phosphatidylethanolamine (dihexadecanoyl, n-C16:0) [periplasm] + 0.075214 Phosphatidylethanolamine (dihexadec-9enoyl, n-C16:1) [periplasm] + 0.185265 L-Phenylalanine [cytosol] + 0.000223 Protoheme [cytosol] + 0.221055 L-Proline [cytosol] + 0.000223 Pyridoxal 5'-phosphate [cytosol] + 0.000223 Riboflavin [cytosol] + 0.215792 L-Serine [cytosol] + 0.000223 Siroheme [cytosol] + 0.004338 Sulfate [cytosol] + 9.8e-05 Succinyl-CoA [cytosol] + 0.000223 5,6,7,8-Tetrahydrofolate [cytosol] + 0.000223 Thiamine diphosphate [cytosol] + 0.253687 L-Threonine [cytosol] + 0.056843 L-Tryptophan [cytosol] + 0.137896 L-Tyrosine [cytosol] + 5.5e-05 Undecaprenyl diphosphate [cytosol] + 0.144104 UTP [cytosol] + 0.423162 L-Valine [cytosol] + 0.000341 Zinc [cytosol] => 75.3772 ADP [cytosol] + 75.3772 H+ [cytosol] + 75.3732 Phosphate [cytosol] + 0.773903 Diphosphate [cytosol]. E. coli biomass objective function (iML1515) - core - with 75.37 GAM estimate, no gene assigned. Closed in the default model.
- ATP + H2O => ADP + H+ + Phosphate in the cytosol. Nucleoside-triphosphatase (ATP) (EC 3.6.1.15, 3.6.1.3, 3.6.1.5), encoded by hscC [b0650] or rsgA [b4161].